283734.2283 (emmamglass/PATHGENN): Arginine and proline metabolism
Organism: Staphylococcus pseudintermedius
31 reactions and 38 genes.
The model file names no subsystems; reactions are grouped by the subsystem or pathway that their identifiers have in BiGG, VMH, KEGG or MetaCyc, so a group may be only a fragment of its pathway.
Gene identifiers with a prefix, such as bac:BamMC406_5161, appear to be sequence matches in KEGG and can belong to other species.

reaction | equation | compartment | EC | gene rule | PMID
rxn05124 | gamma-L-Glutamylputrescine + H2O + O2 → gamma-glutamyl-gamma-butyraldehyde + H2O2 + NH3 | cytosol | 1.4.3.-, 1.4.3.M3 | bac:BamMC406_5161 | -
Acetyl-Coa:Putrescine N-Acetyltransferase | Putrescine + Acetyl-CoA → N-Acetylputrescine + CoA + H+ | cytosol | 2.3.1.57 | kpf:IX53_01195 or psn:Pedsa_0823 or bcer:BCK_09865 or wko:WKK_01060 or hmu:Hmuk_3105 | -
HPROa | trans-4-Hydroxy-L-proline + NAD ⇌ 3-Hydroxy-L-1-pyrroline-5-carboxylate + NADH + 2 H+ | cytosol | 1.5.1.2 | fpla:A4U99_07255 or ssd:SPSINT_1198 | -
L-hydroxyproline dehydrogenase (NADP) | NADP + trans-4-Hydroxy-L-proline ⇌ NADPH + 2 H+ + 3-Hydroxy-L-1-pyrroline-5-carboxylate | cytosol | 1.5.1.2 | fpla:A4U99_07255 or ssd:SPSINT_1198 | -
N4-Acetylaminobutanal:NAD+ oxidoreductase | N4-Acetylaminobutanal + H2O + NAD ⇌ 4-Acetamidobutanoate + NADH + 2 H+ | cytosol | 1.2.1.3 | ssd:SPSINT_2083 or ssd:SPSINT_1673 or ssd:SPSINT_1785 or sld:T261_0279 | -
4-Aminobutyraldehyde:NAD+ oxidoreductase | 4-Aminobutanal + H2O + NADP ⇌ GABA + NADPH + 2 H+ | cytosol | 1.2.1.3 | ssd:SPSINT_2083 or ssd:SPSINT_1673 or ssd:SPSINT_1785 or sld:T261_0279 | -
1-pyrroline dehydrogenase | H2O + NAD + 4-Aminobutanal ⇌ NADH + 2 H+ + GABA | cytosol | 1.2.1.-, 1.2.1.19, 1.2.1.3 | ssd:SPSINT_2083 or ssd:SPSINT_1673 or ssd:SPSINT_1785 or sld:T261_0279 | -
L-Arginine,NADPH:oxygen oxidoreductase (nitric-oxide-forming) | 3 NADPH + 4 O2 + 2 L-Arginine + H+ → 2 NO + 4 H2O + 3 NADP + 2 Citrulline | cytosol | 1.14.13.39 | toq:HCG51_05865 | -
N-(omega)-Hydroxyarginine,NADPH:oxygen oxidoreductase(nitric-oxide-forming) | 2 N-(omega)-Hydroxyarginine + NADPH + 2 O2 ⇌ 2 H2O + NADP + H+ + 2 Citrulline + 2 NO | cytosol | 1.14.13.165, 1.14.13.39 | toq:HCG51_05865 | -
N-acetyl-L-citrulline amidohydrolase | N-Acetyl-L-citrulline + H2O ⇌ Acetate + Citrulline | cytosol | 3.5.1.16 | star:G3545_17565 or psim:KR76_22665 | -
2-N-acetyl-L-ornithine amidohydrolase | N-Acetylornithine + H2O ⇌ Acetate + Ornithine | cytosol | 3.5.1.14, 3.5.1.16 | star:G3545_17565 or psim:KR76_22665 | -
Carbamoyl-phosphate:L-ornithine carbamoyltransferase | Ornithine + Carbamoylphosphate → Citrulline + Phosphate + H+ | cytosol | 2.1.3.3 | ssd:SPSINT_2397 or sdt:SPSE_0242 | -
L-Ornithine Ammonia-Lyase (Cyclizing; L-Proline-Forming) | Ornithine → L-Proline + NH3 | cytosol | 4.3.1.12 | car:cauri_1343 or bko:CKF48_11570 | -
1-pyrroline-5-carboxylate reductase | L-Proline + NADP ⇌ 1-Pyrroline-5-carboxylate + NADPH + 2 H+ | cytosol | 1.5.1.2 | fpla:A4U99_07255 or ssd:SPSINT_1198 | -
1-pyrroline-5-carboxylate reductase | NAD + L-Proline ⇌ NADH + 2 H+ + 1-Pyrroline-5-carboxylate | cytosol | 1.5.1.2 | fpla:A4U99_07255 or ssd:SPSINT_1198 | -
L-Ornithine:2-oxo-acid aminotransferase | 2-Oxoglutarate + Ornithine ⇌ L-Glutamate + L-Glutamate5-semialdehyde | cytosol | 2.6.1.13 | ssd:SPSINT_0644 | -
L-Glutamate 5-semialdehyde:NAD+ oxidoreductase | L-Glutamate5-semialdehyde + H2O + NAD ⇌ NADH + L-Glutamate + 2 H+ | cytosol | 1.2.1.88, 1.5.1.12 | sdt:SPSE_1879 or gmr:GmarT_13160 | -
L-erythro-4-Hydroxyglutamate:2-oxoglutarate aminotransferase | (2S,4R)-2-amino-4-hydroxypentanedioate + 2-Oxoglutarate ⇌ (2R)-2-hydroxy-4-oxopentanedioate + L-Glutamate | cytosol | 2.6.1.1, 2.6.1.23 | got:AXE85_04365 | -
Amino-Acid N-Acetyltransferase | Acetyl-CoA + L-Glutamate → N-Acetyl-L-glutamate + CoA + H+ | cytosol | 2.3.1.1 | ade:Adeh_1022 | -
ARGINASE-RXN | H2O + L-Arginine ⇌ Ornithine + Urea | cytosol | 3.5.3.1 | sdt:SPSE_0658 | -
Urea:carbon-dioxide ligase (ADP-forming) | ATP + Urea + H2CO3 ⇌ ADP + Phosphate + H+ + Allophanate | cytosol | 6.3.4.6 | tsm:ASU32_04290 | -
Urea-1-carboxylate amidohydrolase | Allophanate + H2O + 3 H+ → 2 CO2 + 2 NH3 | cytosol | 3.5.1.54 | rle:pRL100433 or ndp:E2C04_14660 or acb:A1S_1269 or psb:Psyr_2720 | -
L-Arginine,Nadph:Oxygen Oxidoreductase (N-(Omega)-Hydroxyarginine-Forming) | NADPH + O2 + L-Arginine + H+ → H2O + NADP + N-(omega)-Hydroxyarginine | cytosol | 1.14.13.39 | toq:HCG51_05865 | -
Creatinine amidohydrolase | Creatinine + H2O ⇌ Creatine | cytosol | 3.5.2.10 | crs:FQB35_12790 | -
4-Guanidinobutanamide amidohydrolase | 4-Guanidinobutanamide + H2O → 4-Guanidinobutanoate + NH3 | cytosol | 3.5.1.4 | vei:Veis_0353 or lagg:B0E33_10030 | -
D-Aspartate:2-oxoglutarate aminotransferase | D-Aspartate + 4-Hydroxy-2-oxoglutarate ⇌ Oxaloacetate + 4-Hydroxy-L-glutamate | cytosol | 2.6.1.21 | ssd:SPSINT_1517 | -
L-erythro-4-Hydroxyglutamate:NAD+ oxidoreductase | 4-Hydroxy-L-glutamate + NADH + 2 H+ ⇌ L-4-Hydroxyglutamatesemialdehyde + H2O + NAD | cytosol | 1.5.1.12, 1.5.99.8 | sdt:SPSE_1879 or gmr:GmarT_13160 | -
ARGININE-DEIMINASE-RXN | H2O + L-Arginine → NH3 + Citrulline | cytosol | 3.5.3.6 | ssd:SPSINT_2396 | -
Atp:L-Arginine Nomega-Phosphotransferase | ATP + L-Arginine ⇌ Phosphoarginine + ADP + H+ | cytosol | 2.7.3.3 | alp:LPB137_00180 | -
Creatinine iminohydrolase | H2O + H+ + Creatinine ⇌ N-Methylhydantoin + NH3 | cytosol | 3.5.4.1, 3.5.4.21 | sfa:Sfla_2548 | -
ARGDC | L-Arginine + H+ ⇌ Agmatine + CO2 | cytosol | 4.1.1.19 | spor:SporoP33_09465 | -